A KEGG organism pathway
Organism: Serratia ureilytica (Prokaryotes > Bacteria > Enterobacteria > Serratia)
Projected from a reference pathway through KEGG orthologs, so not all of it need apply to this organism.

## Reaction sequence 1
(1) D-Fructose 6-phosphate => D-Glucosamine 6-phosphate. L-Glutamine + D-Fructose 6-phosphate <=> L-Glutamate + D-Glucosamine 6-phosphate (R00768, EC 2.6.1.16). Catalysed by glutamine---fructose-6-phosphate transaminase (isomerizing): glmS (J0X03_23930).
(2) D-Glucosamine 6-phosphate => alpha-D-Glucosamine 1-phosphate. alpha-D-Glucosamine 1-phosphate <=> D-Glucosamine 6-phosphate (R02060, EC 5.4.2.10). Catalysed by phosphoglucosamine mutase: glmM (J0X03_21845).
(3) alpha-D-Glucosamine 1-phosphate => N-Acetyl-alpha-D-glucosamine 1-phosphate. Acetyl-CoA + alpha-D-Glucosamine 1-phosphate <=> CoA + N-Acetyl-alpha-D-glucosamine 1-phosphate (R05332, EC 2.3.1.157). Catalysed by bifunctional UDP-N-acetylglucosamine pyrophosphorylase / glucosamine-1-phosphate N-acetyltransferase: glmU (J0X03_23935).
(4) N-Acetyl-alpha-D-glucosamine 1-phosphate => UDP-N-acetyl-alpha-D-glucosamine. UTP + N-Acetyl-alpha-D-glucosamine 1-phosphate <=> Diphosphate + UDP-N-acetyl-alpha-D-glucosamine (R00416, EC 2.7.7.23). Catalysed by bifunctional UDP-N-acetylglucosamine pyrophosphorylase / glucosamine-1-phosphate N-acetyltransferase: glmU.
(5) UDP-N-acetyl-alpha-D-glucosamine => UDP-N-acetyl-3-(1-carboxyvinyl)-D-glucosamine. Phosphoenolpyruvate + UDP-N-acetyl-alpha-D-glucosamine <=> UDP-N-acetyl-3-(1-carboxyvinyl)-D-glucosamine + Orthophosphate (R00660, EC 2.5.1.7). Catalysed by UDP-N-acetylglucosamine 1-carboxyvinyltransferase: murA (J0X03_02515).
(6) UDP-N-acetyl-3-(1-carboxyvinyl)-D-glucosamine => UDP-N-acetylmuramate. UDP-N-acetylmuramate + NAD+ <=> UDP-N-acetyl-3-(1-carboxyvinyl)-D-glucosamine + NADH + H+ (R03191, EC 1.3.1.98). Catalysed by UDP-N-acetylmuramate dehydrogenase: murB (J0X03_22695). Alternatively: UDP-N-acetylmuramate + NADP+ <=> UDP-N-acetyl-3-(1-carboxyvinyl)-D-glucosamine + NADPH + H+ (R03192, EC 1.3.1.98). Catalysed by UDP-N-acetylmuramate dehydrogenase: murB.

## Reaction sequence 2
(1) Sedoheptulose 7-phosphate <=> D-glycero-beta-D-manno-Heptose 7-phosphate (R05645, EC 5.3.1.28). Catalysed by D-sedoheptulose 7-phosphate isomerase: lpcA (J0X03_19390).
(2) D-glycero-beta-D-manno-Heptose 7-phosphate => D-glycero-beta-D-manno-Heptose 1,7-bisphosphate. ATP + D-glycero-beta-D-manno-Heptose 7-phosphate <=> ADP + D-glycero-beta-D-manno-Heptose 1,7-bisphosphate (R05646, EC 2.7.1.167). Catalysed by D-beta-D-heptose 7-phosphate kinase / D-beta-D-heptose 1-phosphate adenosyltransferase: hldE (J0X03_02855).
(3) D-glycero-beta-D-manno-Heptose 1,7-bisphosphate => D-glycero-beta-D-manno-Heptose 1-phosphate. D-glycero-beta-D-manno-Heptose 1,7-bisphosphate + H2O <=> D-glycero-beta-D-manno-Heptose 1-phosphate + Orthophosphate (R05647, EC 3.1.3.82). Catalysed by D-glycero-D-manno-heptose 1,7-bisphosphate phosphatase: gmhB (J0X03_04630).
(4) D-glycero-beta-D-manno-Heptose 1-phosphate => ADP-D-glycero-beta-D-manno-heptose. ATP + D-glycero-beta-D-manno-Heptose 1-phosphate <=> Diphosphate + ADP-D-glycero-beta-D-manno-heptose (R05644, EC 2.7.7.70). Catalysed by D-beta-D-heptose 7-phosphate kinase / D-beta-D-heptose 1-phosphate adenosyltransferase: hldE.
(5) ADP-D-glycero-beta-D-manno-heptose <=> ADP-L-glycero-beta-D-manno-heptose (R05176, EC 5.1.3.20). Catalysed by ADP-L-glycero-D-manno-heptose 6-epimerase: rfaD (J0X03_00240).

## Reaction sequence 3
(1) D-Ribulose 5-phosphate => D-Arabinose 5-phosphate. D-Arabinose 5-phosphate <=> D-Ribulose 5-phosphate (R01530, EC 5.3.1.13). Catalysed by arabinose-5-phosphate isomerase: kdsD (J0X03_02475).
(2) D-Arabinose 5-phosphate => 3-Deoxy-D-manno-octulosonate 8-phosphate. 3-Deoxy-D-manno-octulosonate 8-phosphate + Orthophosphate <=> Phosphoenolpyruvate + D-Arabinose 5-phosphate + H2O (R03254, EC 2.5.1.55). Catalysed by 2-dehydro-3-deoxyphosphooctonate aldolase (KDO 8-P synthase): kdsA (J0X03_13890).
(3) 3-Deoxy-D-manno-octulosonate 8-phosphate => 3-Deoxy-D-manno-octulosonate. 3-Deoxy-D-manno-octulosonate 8-phosphate + H2O <=> 3-Deoxy-D-manno-octulosonate + Orthophosphate (R03350, EC 3.1.3.45). Catalysed by 3-deoxy-D-manno-octulosonate 8-phosphate phosphatase (KDO 8-P phosphatase): kdsC (J0X03_02470).
(4) 3-Deoxy-D-manno-octulosonate => CMP-3-deoxy-D-manno-octulosonate. CTP + 3-Deoxy-D-manno-octulosonate <=> Diphosphate + CMP-3-deoxy-D-manno-octulosonate (R03351, EC 2.7.7.38). Catalysed by 3-deoxy-manno-octulosonate cytidylyltransferase (CMP-KDO synthetase): kdsB (J0X03_15190).

## Reaction sequence 4
(1) UDP-glucose => UDP-glucuronate. UDP-glucose + H2O + 2 NAD+ <=> UDP-glucuronate + 2 NADH + 2 H+ (R00286, EC 1.1.1.22). Catalysed by UDPglucose 6-dehydrogenase: J0X03_10360.
(2) UDP-glucuronate => UDP-L-Ara4O. UDP-glucuronate + NAD+ <=> UDP-L-Ara4O + CO2 + NADH + H+ (R07658, EC 1.1.1.305). Catalysed by UDP-4-amino-4-deoxy-L-arabinose formyltransferase / UDP-glucuronic acid dehydrogenase (UDP-4-keto-hexauronic acid decarboxylating): arnA (J0X03_13095).
(3) UDP-L-Ara4O => UDP-L-Ara4N. UDP-L-Ara4O + L-Glutamate <=> UDP-L-Ara4N + 2-Oxoglutarate (R07659, EC 2.6.1.87). Catalysed by UDP-4-amino-4-deoxy-L-arabinose-oxoglutarate aminotransferase: arnB (J0X03_13105).
(4) UDP-L-Ara4N => UDP-L-Ara4FN. 10-Formyltetrahydrofolate + UDP-L-Ara4N <=> Tetrahydrofolate + UDP-L-Ara4FN (R07660, EC 2.1.2.13). Catalysed by UDP-4-amino-4-deoxy-L-arabinose formyltransferase / UDP-glucuronic acid dehydrogenase (UDP-4-keto-hexauronic acid decarboxylating): arnA.
(5) UDP-L-Ara4FN => Undecaprenyl phosphate alpha-L-Ara4FN. UDP-L-Ara4FN + di-trans,poly-cis-Undecaprenyl phosphate <=> Undecaprenyl phosphate alpha-L-Ara4FN + UDP (R07661, EC 2.4.2.53). Catalysed by undecaprenyl-phosphate 4-deoxy-4-formamido-L-arabinose transferase: arnC (J0X03_13100).
(6) Undecaprenyl phosphate alpha-L-Ara4FN => Undecaprenyl phosphate alpha-L-Ara4N. Undecaprenyl phosphate alpha-L-Ara4FN + H2O <=> Undecaprenyl phosphate alpha-L-Ara4N + Formate (R07662, EC 3.5.1.-). Catalysed by undecaprenyl phosphate-alpha-L-ara4FN deformylase: J0X03_13090.

## Reaction sequence 5
(1) D-Glucose 1-phosphate => dTDP-glucose. dTTP + D-Glucose 1-phosphate <=> Diphosphate + dTDP-glucose (R02328, EC 2.7.7.24). Catalysed by glucose-1-phosphate thymidylyltransferase: rfbA (J0X03_23205).
(2) dTDP-glucose => dTDP-4-oxo-6-deoxy-D-glucose. dTDP-glucose <=> dTDP-4-oxo-6-deoxy-D-glucose + H2O (R06513, EC 4.2.1.46). Catalysed by dTDP-glucose 4,6-dehydratase: rffG (J0X03_23210).
(3) dTDP-4-oxo-6-deoxy-D-glucose <=> dTDP-4-dehydro-beta-L-rhamnose (R06514, EC 5.1.3.13). Catalysed by dTDP-4-dehydrorhamnose 3,5-epimerase: rfbC (J0X03_15830).
(4) dTDP-4-dehydro-beta-L-rhamnose => dTDP-L-rhamnose. dTDP-L-rhamnose + NADP+ <=> dTDP-4-dehydro-beta-L-rhamnose + NADPH + H+ (R02777, EC 1.1.1.133). Catalysed by dTDP-4-dehydrorhamnose reductase: rfbD (J0X03_15825).

## Reaction sequence 6
(1) D-Glucose 1-phosphate => dTDP-glucose. Reaction R02328 (rfbA), as in step 1 of reaction sequence 5.
(2) dTDP-glucose => dTDP-4-oxo-6-deoxy-D-glucose. Reaction R06513 (rffG), as in step 2 of reaction sequence 5.
(3) dTDP-4-oxo-6-deoxy-D-glucose => dTDP-4-amino-4,6-dideoxy-D-galactose. dTDP-4-amino-4,6-dideoxy-D-galactose + 2-Oxoglutarate <=> dTDP-4-oxo-6-deoxy-D-glucose + L-Glutamate (R04438, EC 2.6.1.59). Catalysed by dTDP-4-amino-4,6-dideoxygalactose transaminase: rffA (J0X03_23195).
(4) dTDP-4-amino-4,6-dideoxy-D-galactose => dTDP-4-acetamido-4,6-dideoxy-alpha-D-galactose. Acetyl-CoA + dTDP-4-amino-4,6-dideoxy-D-galactose <=> CoA + dTDP-4-acetamido-4,6-dideoxy-alpha-D-galactose (R10142, EC 2.3.1.210). Catalysed by dTDP-4-amino-4,6-dideoxy-D-galactose acyltransferase: rffC (J0X03_23200).

## Reaction sequence 7
(1) alpha-D-Glucose => alpha-D-Glucose 6-phosphate. ATP + alpha-D-Glucose <=> ADP + alpha-D-Glucose 6-phosphate (R01786, EC 2.7.1.2). Catalysed by glucokinase: glk (J0X03_06400).
(2) alpha-D-Glucose 6-phosphate => D-Glucose 1-phosphate. D-Glucose 1-phosphate <=> alpha-D-Glucose 6-phosphate (R00959, EC 5.4.2.2). Catalysed by phosphoglucomutase: pgm (J0X03_17810).
(3) D-Glucose 1-phosphate => UDP-glucose. UTP + D-Glucose 1-phosphate <=> Diphosphate + UDP-glucose (R00289, EC 2.7.7.9). Catalysed by UTP--glucose-1-phosphate uridylyltransferase: galU (J0X03_10355), J0X03_15935, galU (J0X03_15940).

## Reaction sequence 8
(1) D-Fructose 6-phosphate <=> D-Mannose 6-phosphate. D-Mannose 6-phosphate <=> D-Fructose 6-phosphate (R00772, EC 5.3.1.8). Catalysed by mannose-6-phosphate isomerase: manA (J0X03_12560).
(2) D-Mannose 6-phosphate <=> D-Mannose 1-phosphate (R01818, EC 5.4.2.8). Catalysed by phosphomannomutase: cpsG (J0X03_15840).
(3) D-Mannose 1-phosphate => GDP-mannose. GTP + D-Mannose 1-phosphate <=> Diphosphate + GDP-mannose (R00885, EC 2.7.7.13). Catalysed by mannose-1-phosphate guanylyltransferase: J0X03_15845.

## Reaction sequence 9
(1) alpha-D-Galactose => alpha-D-Galactose 1-phosphate. ATP + alpha-D-Galactose <=> ADP + alpha-D-Galactose 1-phosphate (R01092, EC 2.7.1.6). Catalysed by galactokinase: galK (J0X03_17500).
(2) alpha-D-Galactose 1-phosphate => UDP-alpha-D-galactose. UDP-glucose + alpha-D-Galactose 1-phosphate <=> D-Glucose 1-phosphate + UDP-alpha-D-galactose (R00955, EC 2.7.7.12). Catalysed by UDPglucose--hexose-1-phosphate uridylyltransferase: galT (J0X03_17495).

## Reaction sequence 10
(1) UDP-N-acetyl-alpha-D-glucosamine <=> UDP-N-acetyl-D-mannosamine (R00420, EC 5.1.3.14). Catalysed by UDP-N-acetylglucosamine 2-epimerase (non-hydrolysing): wecB (J0X03_15810), wecB (J0X03_23220).
(2) UDP-N-acetyl-D-mannosamine => UDP-N-acetyl-D-mannosaminouronate. UDP-N-acetyl-D-mannosamine + 2 NAD+ + H2O <=> UDP-N-acetyl-D-mannosaminouronate + 2 NADH + 2 H+ (R03317, EC 1.1.1.336). Catalysed by UDP-N-acetyl-D-mannosaminuronic acid dehydrogenase: wecC (J0X03_23215).

## Reaction sequence 11 (genes listed for only part of it)
(1) Sedoheptulose 7-phosphate <=> D-glycero-alpha-D-manno-Heptose 7-phosphate (R09769, EC 5.3.1.28). Catalysed by D-sedoheptulose 7-phosphate isomerase: lpcA.
(2) D-glycero-alpha-D-manno-Heptose 7-phosphate => D-glycero-alpha-D-manno-Heptose 1,7-bisphosphate. Reaction R09770. No gene is listed for this step.
(3) D-glycero-alpha-D-manno-Heptose 1,7-bisphosphate => D-glycero-alpha-D-manno-Heptose 1-phosphate. D-glycero-alpha-D-manno-Heptose 1,7-bisphosphate + H2O <=> D-glycero-alpha-D-manno-Heptose 1-phosphate + Orthophosphate (R09771, EC 3.1.3.83). Catalysed by D-glycero-D-manno-heptose 1,7-bisphosphate phosphatase: gmhB.
(4) D-glycero-alpha-D-manno-Heptose 1-phosphate => GDP-D-glycero-alpha-D-manno-heptose. Reaction R09772. No gene is listed for this step.

## Further reactions
* 1,6-Anhydro-N-acetyl-beta-muramate => N-Acetylmuramic acid 6-phosphate. ATP + 1,6-Anhydro-N-acetyl-beta-muramate + H2O <=> ADP + N-Acetylmuramic acid 6-phosphate (R12755, EC 2.7.1.170). Catalysed by anhydro-N-acetylmuramic acid kinase: anmK (J0X03_12775).
* N-Acetyl-D-glucosamine => N-Acetyl-D-glucosamine 6-phosphate. ATP + N-Acetyl-D-glucosamine <=> ADP + N-Acetyl-D-glucosamine 6-phosphate (R01201, EC 2.7.1.59). Catalysed by N-acetylglucosamine kinase: nagK (J0X03_13845).
* UDP-glucuronate <=> UDP-D-galacturonate (R01385, EC 5.1.3.6). Catalysed by UDP-glucuronate 4-epimerase: J0X03_10365.
* UDP-glucose <=> UDP-alpha-D-galactose (R00291, EC 5.1.3.2). Catalysed by UDP-glucose 4-epimerase: galE (J0X03_15835).
* D-Glucose 1-phosphate => ADP-glucose. ATP + D-Glucose 1-phosphate <=> Diphosphate + ADP-glucose (R00948, EC 2.7.7.27). Catalysed by glucose-1-phosphate adenylyltransferase: glgC (J0X03_01055).
* alpha-D-Glucose 6-phosphate <=> D-Fructose 6-phosphate (R13199, EC 5.3.1.9). Catalysed by glucose-6-phosphate isomerase: pgi (J0X03_01895).
* D-Fructose => D-Fructose 6-phosphate. ATP + D-Fructose <=> ADP + D-Fructose 6-phosphate (R00760, EC 2.7.1.4). Catalysed by fructokinase: J0X03_03080, mak (J0X03_18980).

Name of this pathway: Biosynthesis of nucleotide sugars - Serratia ureilytica
KEGG pathway suri01250
Class: Pathway map

## Modules complete in this genome
* CMP-KDO biosynthesis, ribulose-5P => CMP-KDO (M00063)
* ADP-LDmanHep biosynthesis, sedoheptulose-7P => ADP-LDmanHep (M00064)
* UDP-Glc biosynthesis, Glc => UDP-Glc (M00549)
* Und-P-alpha-L-Ara4N biosynthesis, UDP-Glc => UDP-L-Ara4FN => Und-P-alpha-L-Ara4N (M00761)
* UDP-Gal biosynthesis, Gal => UDP-Gal (M00554)
* dTDP-L-Rha biosynthesis, Glc-1P => dTDP-L-Rha (M00793)
* UDP-GlcNAc biosynthesis, prokaryotes, Fru-6P => UDP-GlcNAc (M00909)
* UDP-MurNAc biosynthesis, Fru-6P => UDP-MurNAc (M00995)
* UDP-GlcA/GalA biosynthesis, UDP-Glc => UDP-GlcA => UDP-GalA (M00999)
* UDP-ManNAcA biosynthesis, UDP-GlcNAc => UDP-ManNAcA (M01014)
* dTDP-D-Fuc4NAc biosynthesis, Glc-1P => dTDP-D-Fuc4NAc (M01025)
* GDP-Man biosynthesis, Fru-6P => GDP-Man (M01000)
